AGORA2 Carnobacterium maltaromaticum LMA28: Glyoxylate and dicarboxylate metabolism
Organism: Carnobacterium maltaromaticum LMA28
3 reactions and 2 genes.

1. Phosphoglycolate Phosphatase (PGLYCP), EC 3.1.3.18
   2-phosphonatoglycolate(3-) + Water → glycolate + hydrogenphosphate  (cytosol)
   Genes: BN424_RS01400

2. tartronate semialdehyde reductase irreversible (TRSAR)
   2-Hydroxy-3-oxopropanoate + proton + Nicotinamide adenine dinucleotide - reduced → D-glycerate + Nicotinamide adenine dinucleotide  (cytosol)
   Genes: BN424_RS11355

3. tartronate semialdehyde reductase, NADP (TRSARry), EC 1.1.1.60
   2-Hydroxy-3-oxopropanoate + proton + Nicotinamide adenine dinucleotide phosphate - reduced ⇌ D-glycerate + Nicotinamide adenine dinucleotide phosphate  (cytosol)
   Genes: BN424_RS11355

Genes: BN424_RS01400, BN424_RS11355